One subsystem of Puniya2021 - Naive CD4+ T cell metabolic model (tkn-tub/bioelectrodynamics), a genome-scale metabolic model of Homo sapiens: 23 reactions and 19 genes.

1. Adenosine Deaminase, EC 3.5.4.4
   Adenosine + Water + Proton -> Inosine + Ammonium  (cytoplasm)
   Genes: ADA
   Note: Added EC- JLR

2. Purine-Nucleoside Phosphorylase (Inosine), EC 2.4.2.1, 2.4.2.15
   Inosine + Orthophosphate <-> Hypoxanthine + Alpha-D-Ribose 1-Phosphate  (cytoplasm)
   Genes: PNP
   Note: Specificity not completely determined. Can also catalyse ribosyltransferase reactions of the type catalysed by EC 2.4.2.5, nucleoside ribosyltransferase

3. Purine-Nucleoside Phosphorylase (Deoxyinosine), EC 2.4.2.1, 2.4.2.4
   Deoxyinosine + Orthophosphate <-> 2-Deoxy-D-Ribose 1-Phosphate + Hypoxanthine  (cytoplasm)
   Genes: PNP
   Note: Specificity not completely determined. Can also catalyse ribosyltransferase reactions of the type catalysed by EC 2.4.2.5, nucleoside ribosyltransferase

4. Purine-Nucleoside Phosphorylase (Deoxyadenosine), EC 2.4.2.1
   2-Deoxyadenosine + Orthophosphate <-> 2-Deoxy-D-Ribose 1-Phosphate + Adenine  (cytoplasm)
   Genes: PNP
   Note: Specificity not completely determined. Can also catalyse ribosyltransferase reactions of the type catalysed by EC 2.4.2.5, nucleoside ribosyltransferase

5. Purine-Nucleoside Phosphorylase (Deoxyguanosine), EC 2.4.2.1, 2.4.2.4
   Deoxyguanosine + Orthophosphate <-> 2-Deoxy-D-Ribose 1-Phosphate + Guanine  (cytoplasm)
   Genes: PNP
   Note: Specificity not completely determined. Can also catalyse ribosyltransferase reactions of the type catalysed by EC 2.4.2.5, nucleoside ribosyltransferase

6. Purine-Nucleoside Phosphorylase (Guanosine), EC 2.4.2.1, 2.4.2.15
   Guanosine + Orthophosphate <-> Guanine + Alpha-D-Ribose 1-Phosphate  (cytoplasm)
   Genes: PNP
   Note: Specificity not completely determined. Can also catalyse ribosyltransferase reactions of the type catalysed by EC 2.4.2.5, nucleoside ribosyltransferase

7. HMR_9797
   Adenine + Water + Proton -> Hypoxanthine + Ammonium  (cytoplasm)

8. Facilitated Diffusion
   Adenosine [cytoplasm] + Inosine [extracellular] <-> Adenosine [extracellular] + Inosine [cytoplasm]

9. Adenosine Deaminase, Extracellular, EC 3.5.4.4
   Adenosine + Water + Proton -> Inosine + Ammonium  (extracellular)
   Genes: ADA
   Note: adenosine deaminase has been found on cell surface in human (Gonzales-Gronow et al, JBC, 2004,279,20993-20998). IT

10. HMR 6607, EC 2.7.4.14
   Urate Radical + Water <-> Hydroxide Ion + Urate  (cytoplasm)

11. Urate:Oxygen Oxidoreductase, EC 1.7.3.3
   Water + Oxygen + Urate <-> 5-Hydroxyisourate + Hydrogen Peroxide  (cytoplasm)

12. RE3352C, EC 1.1.1.184
   5-Hydroxyisourate + Water <-> Allantoin + Carbon Dioxide  (cytoplasm)

13. 5'-Nucleotidase (IMP), EC 3.1.3.5
   Water + Inosine-5'-Monophosphate -> Inosine + Orthophosphate  (cytoplasm)
   Genes: NT5C2 or NT5C1B or NT5C1A or NT5C3A or NT5E
   Evidence: PMID 11133996
   Note: Wide specificity for 5'-nucleotides Also see EC 3.1.3.31

14. Pyrophosphate Phosphohydrolase, EC 3.6.1.1
   Water + Diphosphate -> Proton + 2 Orthophosphate  (peroxisome)
   Genes: LHPP or PPA2 or PPA1
   Note: IT - fixed proton

15. Adenosine 5-Monophosphate Phosphohydrolase, EC 3.1.3.5
   Adenosine Monophosphate + Water -> Adenosine + Orthophosphate  (mitochondrion)
   Genes: NT5C2 or NT5C1A or NT5C3A or NT5C or NT5E or NT5C1B or NT5M or NT5C1B-RDH14
   Evidence: PMID 1550832

16. AMP:Pyrophosphate Phosphoribosyltransferase, EC 2.4.2.7
   Adenosine Monophosphate + Diphosphate <-> Adenine + 5-Phospho-Alpha-D-Ribose 1-Diphosphate  (extracellular)
   Genes: HPRT1 and APRT

17. Guanosine 5-Triphosphate Pyrophosphohydrolase, EC 3.6.1.19
   Guanosine-5'-Triphosphate + Water -> Guanosine-5'-Monophosphate + Proton + Diphosphate  (cytoplasm)
   Genes: ITPA

18. NADH:Guanosine-5-Phosphate Oxidoreductase (Deaminating), EC 1.7.1.7
   Inosine-5'-Monophosphate + Nicotinamide Adenine Dinucleotide Phosphate + Ammonium <-> Guanosine-5'-Monophosphate + 2 Proton + Nicotinamide Adenine Dinucleotide Phosphate - Reduced  (cytoplasm)
   Genes: GMPR2 or GMPR

19. Mitochondrial Carrier (Mc) Tcdb:2.A.29.20.1
   Adenosine Monophosphate [peroxisome] + Adenosine Triphosphate [cytoplasm] <-> Adenosine Monophosphate [cytoplasm] + Adenosine Triphosphate [peroxisome]
   Genes: SLC25A17

20. Facilitated Diffusion
   Adenosine Triphosphate [cytoplasm] + Orthophosphate [mitochondrion] -> Adenosine Triphosphate [mitochondrion] + Orthophosphate [cytoplasm]
   Evidence: PMID 8132483

21. Postulated Transport Reaction
   Adenosine Diphosphate [lysosome] + Adenosine Triphosphate [cytoplasm] -> Adenosine Diphosphate [cytoplasm] + Adenosine Triphosphate [lysosome]

22. Utilized Transport
   Adenosine Diphosphate [cytoplasm] + Adenosine Triphosphate [peroxisome] <-> Adenosine Diphosphate [peroxisome] + Adenosine Triphosphate [cytoplasm]

23. RE2605C, EC 3.4.15.1
   Urate Radical + L-Ascorbate -> Monodehydroascorbate + Urate  (cytoplasm)
   Evidence: PMID 8325534

Subsystem: Purine catabolism